One subsystem of Lactobacillus plantarum strain P86 (Tjmoutinho/Lactobacillus), a genome-scale metabolic model of Lactiplantibacillus plantarum: 9 reactions and 11 genes.
The model file names no subsystems; reactions are grouped by the subsystem or pathway that their identifiers have in BiGG, VMH, KEGG or MetaCyc, so a group may be only a fragment of its pathway.

1. D-sorbitol-6-phosphate:NAD 2-oxidoreductase, EC 1.1.1.140
   NAD + Sorbitol 6-phosphate ⇌ NADH + H+ + D-fructose-6-phosphate  (cytosol)
   Genes: 1590_._333_._peg_._368 or 1590_._333_._peg_._368

2. ATP:6-deoxy-L-galactose 1-phosphotransferase, EC 2.7.1.52
   ATP + L-Fucose ⇌ ADP + H+ + L-Fucose 1-phosphate  (cytosol)
   Genes: 1590_._333_._peg_._1474

3. ATP:D-fructose 1-phosphotransferase, EC 2.7.1.3
   ATP + D-Fructose ⇌ ADP + H+ + D-fructose-1-phosphate  (cytosol)
   Genes: 1590_._333_._peg_._1207

4. ATP:D-fructose-1-phosphate 6-phosphotransferase, EC 2.7.1.56
   ATP + D-fructose-1-phosphate ⇌ ADP + H+ + D-fructose-1,6-bisphosphate  (cytosol)
   Genes: 1590_._333_._peg_._1474 or 1590_._333_._peg_._89

5. D-Fructose 1-phosphate D-glyceraldehyde-3-phosphate-lyase, EC 4.1.2.13
   D-fructose-1-phosphate ⇌ Glycerone-phosphate + D-Glyceraldehyde  (cytosol)
   Genes: 1590_._333_._peg_._440

6. L-Rhamnulose-1-phosphate lactaldehyde-lyase, EC 4.1.2.19
   L-Rhamnulose 1-phosphate ⇌ Glycerone-phosphate + L-Lactaldehyde  (cytosol)
   Genes: 1590_._333_._peg_._6 or (1590_._333_._peg_._1320 or 1590_._333_._peg_._33)

7. ATP:D-glyceraldehyde 3-phosphotransferase, EC 2.7.1.28
   ATP + D-Glyceraldehyde ⇌ ADP + H+ + Glyceraldehyde3-phosphate  (cytosol)
   Genes: 1590_._333_._peg_._804

8. L-Rhamnose ketol-isomerase, EC 5.3.1.14
   L-Rhamnose ⇌ L-Rhamnulose  (cytosol)
   Genes: 1590_._333_._peg_._5 or 1590_._333_._peg_._5

9. ATP:L-rhamnulose 1-phosphotransferase, EC 2.7.1.5
   ATP + L-Rhamnulose ⇌ ADP + H+ + L-Rhamnulose 1-phosphate  (cytosol)
   Genes: 1590_._333_._peg_._3

Subsystem: Fructose and mannose metabolism